output (mishakula-group/BioEMMA_article): 4-coumarate degradation (anaerobic)
Organism: an organism or community that the file does not name
3 reactions and 11 genes.

1. Ferulate:CoA ligase (AMP-forming) (rxn01571_c0), EC 6.2.1.34
   ATP + CoA + Ferulate -> PPi + H+ + AMP + Feruloyl-CoA  (cytosol)
   Genes: GJPNBCKF_00184 or GJPNBCKF_00287 or GJPNBCKF_01535
   KEGG R02194; MetaNetX MNXR99582

2. vanillin:NAD oxidoreductase (rxn03969_c0), EC 1.2.1.67
   H2O + NAD + Vanillin -> 2 H+ + NADH + Vanillate  (cytosol)
   Genes: GJPNBCKF_00715 or GJPNBCKF_02933 or GJPNBCKF_03039 or GJPNBCKF_03333 or GJPNBCKF_03409 or GJPNBCKF_03979 or GJPNBCKF_04011 or GJPNBCKF_04182
   KEGG R05699; MetaNetX MNXR105208

3. Vanillin: NAD oxidoreductase (34dhbald) (rxn12681_c0), EC 1.2.1.67
   H2O + NAD + Protocatechualdehyde <-> H+ + NADH + Protocatechuate  (cytosol)
   Genes: GJPNBCKF_00715 or GJPNBCKF_02933 or GJPNBCKF_03039 or GJPNBCKF_03333 or GJPNBCKF_03409 or GJPNBCKF_03979 or GJPNBCKF_04011 or GJPNBCKF_04182

Genes: GJPNBCKF_00184, GJPNBCKF_00287, GJPNBCKF_01535, GJPNBCKF_00715, GJPNBCKF_02933, GJPNBCKF_03039, GJPNBCKF_03333, GJPNBCKF_03409, GJPNBCKF_03979, GJPNBCKF_04011, GJPNBCKF_04182